Reactions with no subsystem in Pelagibacterium halotolerans (strain JCM 15775 / CGMCC 1.7692 / B2) (part 3 of 6)
Subsystem of Path2Models BMID000000141594, a genome-scale metabolic model of Pelagibacterium halotolerans (strain JCM 15775 / CGMCC 1.7692 / B2). It holds 793 reactions and 579 genes.

- Thiamine diphosphate + a [pyruvate dehydrogenase E2 protein] N6-S-acetyldihydrolipoyl-L-lysine <=> a [pyruvate dehydrogenase E2 protein] N6-lipoyl-L-lysine + 2-Hydroxyethyl-ThPP in the intracellular. MNXR62612_i, encoded by MetaCyc_GJXT_1378_MONOMER or MetaCyc_GJXT_1379_MONOMER or MetaCyc_GJXT_1380_MONOMER or MetaCyc_GJXT_3636_MONOMER or MetaCyc_GJXT_3637_MONOMER or MetaCyc_GJXT_3638_MONOMER.
- pyruvate + 2-Hydroxyethyl-ThPP <=> H(+) + 2-acetyllactate + Thiamine diphosphate in the intracellular. 2-Acetolactate pyruvate-lyase (carboxylating) (EC 2.2.1.6), encoded by KKY_1086 or KKY_1935 or KKY_1936 or KKY_2635 or KKY_3738 or KKY_3796.
- H(+) + AMP + Thiamine diphosphate <=> ATP + thiamine(1+) in the intracellular. MNXR57101_i (EC 2.7.6.2), encoded by MetaCyc_GJXT_2420_MONOMER.
- 2 H(+) + S-adenosyl-L-methionine + cobalt-precorrin-7 <=> CO(2) + S-adenosyl-L-homocysteine + cobalt-precorrin-8x in the intracellular. MNXR9219_i (EC 2.1.1.196), no gene assigned.
- cobalt-precorrin-8x <=> cobyrinate in the intracellular. MNXR37818_i, encoded by MetaCyc_GJXT_926_MONOMER.
- H(+) + menaquinol-10 + S-adenosyl-L-homocysteine <=> S-adenosyl-L-methionine + demethylmenaquinol-10 in the intracellular. MNXR23773_i (EC 2.1.1.163), encoded by MetaCyc_GJXT_2531_MONOMER or MetaCyc_GJXT_3823_MONOMER or MetaCyc_GJXT_3841_MONOMER.
- H(+) + menaquinol-9 + S-adenosyl-L-homocysteine <=> S-adenosyl-L-methionine + demethylmenaquinol-9 in the intracellular. MNXR23702_i (EC 2.1.1.163), encoded by MetaCyc_GJXT_2531_MONOMER or MetaCyc_GJXT_3823_MONOMER or MetaCyc_GJXT_3841_MONOMER.
- H(+) + menaquinol-11 + S-adenosyl-L-homocysteine <=> S-adenosyl-L-methionine + demethylmenaquinol-11 in the intracellular. MNXR23774_i (EC 2.1.1.163), encoded by MetaCyc_GJXT_2531_MONOMER or MetaCyc_GJXT_3823_MONOMER or MetaCyc_GJXT_3841_MONOMER.
- S-adenosyl-L-homocysteine + a menaquinone <=> a demethylmenaquinone + S-adenosyl-L-methionine in the intracellular. MNXR52141_i (EC 2.1.1.-, 2.1.1.163), encoded by MetaCyc_GJXT_2531_MONOMER or MetaCyc_GJXT_3823_MONOMER or MetaCyc_GJXT_3841_MONOMER.
- H(+) + menaquinol-13 + S-adenosyl-L-homocysteine <=> S-adenosyl-L-methionine + demethylmenaquinol-13 in the intracellular. MNXR23778_i (EC 2.1.1.163), encoded by MetaCyc_GJXT_2531_MONOMER or MetaCyc_GJXT_3823_MONOMER or MetaCyc_GJXT_3841_MONOMER.
- H(+) + menaquinol-12 + S-adenosyl-L-homocysteine <=> S-adenosyl-L-methionine + demethylmenaquinol-12 in the intracellular. MNXR23775_i (EC 2.1.1.163), encoded by MetaCyc_GJXT_2531_MONOMER or MetaCyc_GJXT_3823_MONOMER or MetaCyc_GJXT_3841_MONOMER.
- H(+) + menaquinone-7 + S-adenosyl-L-homocysteine <=> demethylmenaquinone-7 + S-adenosyl-L-methionine in the intracellular. MNXR23690_i (EC 2.1.1.163), encoded by MetaCyc_GJXT_3416_MONOMER.
- H(+) + S-adenosyl-L-homocysteine + menaquinol-6 <=> S-adenosyl-L-methionine + demethylmenaquinol-6 in the intracellular. MNXR23710_i (EC 2.1.1.163), encoded by MetaCyc_GJXT_2531_MONOMER or MetaCyc_GJXT_3416_MONOMER or MetaCyc_GJXT_3823_MONOMER or MetaCyc_GJXT_3841_MONOMER.
- S-adenosyl-L-homocysteine + N7-methylguanine46 in tRNA <=> guanine46 in tRNA + S-adenosyl-L-methionine in the intracellular. MNXR24845_i (EC 2.1.1.33), encoded by MetaCyc_GJXT_3549_MONOMER.
- H(+) + S-adenosyl-L-homocysteine + cobalt-precorrin-7 <=> S-adenosyl-L-methionine + cobalt-precorrin-6B in the intracellular. MNXR17541_i (EC 2.1.1.-), encoded by MetaCyc_GJXT_3934_MONOMER.
- H(+) + cobalt-precorrin-6A + NADPH <=> cobalt-precorrin-6B + NADP(+) in the intracellular. MNXR1262_i, encoded by MetaCyc_GJXT_3933_MONOMER.
- H(+) + a cis,cis-delta13,25-3-oxo-C44:2-[acp] + NADPH <=> a cis,cis-delta13,25-3-hydroxyC44:2-[acp] + NADP(+) in the intracellular. MNXR64031_i (EC 1.1.1.100), encoded by MetaCyc_GJXT_3938_MONOMER or MetaCyc_GJXT_1011_MONOMER or MetaCyc_GJXT_1027_MONOMER or MetaCyc_GJXT_1225_MONOMER or MetaCyc_GJXT_1617_MONOMER or MetaCyc_GJXT_2362_MONOMER or MetaCyc_GJXT_2564_MONOMER or MetaCyc_GJXT_3840_MONOMER.
- H(+) + an enoylglutaryl-[acp] methyl ester + NADPH <=> a glutaryl-[acp] methyl ester + NADP(+) in the intracellular. MNXR21508_i (EC 1.3.1.10), encoded by MetaCyc_GJXT_582_MONOMER.
- H(+) + a 3-oxo-cis-vaccenoyl-[acp] + NADPH <=> a (R)-3-hydroxy-cis-vaccenoyl-[acp] + NADP(+) in the intracellular. MNXR23892_i (EC 1.1.1.100), encoded by MetaCyc_GJXT_3938_MONOMER or MetaCyc_GJXT_1011_MONOMER or MetaCyc_GJXT_1027_MONOMER or MetaCyc_GJXT_1225_MONOMER or MetaCyc_GJXT_1617_MONOMER or MetaCyc_GJXT_2362_MONOMER or MetaCyc_GJXT_2564_MONOMER or MetaCyc_GJXT_3840_MONOMER.
- a (R)-3-hydroxy-cis-vaccenoyl-[acp] <=> a cis-vaccen-2-enoyl-[acp] + H2O in the intracellular. MNXR23893_i (EC 4.2.1.59), no gene assigned.
- H(+) + 3-oxo-3-phenylpropionyl-CoA + NADPH <=> 3-hydroxy-3-phenylpropionyl-CoA + NADP(+) in the intracellular. MNXR63197_i, no gene assigned.
- H2O + (E)-cinnamoyl-CoA(4-) <=> 3-hydroxy-3-phenylpropionyl-CoA in the intracellular. MNXR22491_i, no gene assigned.
- H(+) + NADH(2-) + 3-oxo-3-phenylpropionyl-CoA <=> 3-hydroxy-3-phenylpropionyl-CoA + NAD(+) in the intracellular. MNXR62092_i, no gene assigned.
- H(+) + NADH(2-) + a trans-octadec-2-enoyl-[acp] <=> a stearoyl-[acp] + NAD(+) in the intracellular. MNXR23934_i (EC 1.3.1.9), no gene assigned.
- a stearoyl-[acp] + NADP(+) <=> a trans-octadec-2-enoyl-[acp] + NADPH + H(+) in the intracellular. RXN3O-5293, no gene assigned.
- H2O + a stearoyl-[acp] <=> H(+) + stearate + holo-[acyl-carrier protein] in the intracellular. MNXR63775_i (EC 3.1.2.14), no gene assigned.
- H(+) + HSO(3)(-) + hydrogen sulfide + organic disulfide <=> trioxidosulfanidosulfate(1-) + 2 holo-[acyl-carrier protein] in the intracellular. MNXR37768_i (EC 2.8.1.3), encoded by MetaCyc_GJXT_2243_MONOMER.
- H(+) + holo-[acyl-carrier protein] + malonyl-CoA <=> CoA + a malonyl-[acp] in the intracellular. MNXR62017_i (EC 2.3.1.39), encoded by MetaCyc_GJXT_1010_MONOMER.
- H(+) + thioredoxin + trioxidosulfanidosulfate(1-) + O-acetyl-L-serine zwitterion <=> thioredoxin disulfide + acetate + L-cysteine zwitterion + HSO(3)(-) in the intracellular. O3-acetyl-L-serine:thiosulfate 2-amino-2-carboxyethyltransferase (reducing, L-cysteine-forming) (EC 2.5.1.47, 2.5.1.49, 4.2.99.8), encoded by KKY_1292 or KKY_832.
- citrate <=> acetate + oxaloacetate in the intracellular. citrate oxaloacetate-lyase (forming acetate from the pro-S carboxymethyl group of citrate) (EC 4.1.3.6), encoded by KKY_1085 or KKY_159 or KKY_1349 or KKY_91 or MetaCyc_GJXT_159_MONOMER.
- 2 H(+) + acetate + L-selenocysteine zwitterion <=> H(+) + O-acetyl-L-serine zwitterion + hydrogen selenide in the intracellular. O3-Acetyl-L-serine acetate-lyase (adding hydrogen sulfide) (EC 2.5.1.47), encoded by MetaCyc_GJXT_831_MONOMER.
- spermidine(3+) + acetate <=> N(8)-acetylspermidinium(2+) + H2O in the intracellular. N8-acetylspermidine amidohydrolase (EC 3.5.1.48), encoded by MetaCyc_GJXT_592_MONOMER.
- H2O + phenyl acetate <=> H(+) + acetate + phenol in the intracellular. phenyl acetate acetylhydrolase (EC 3.1.1.2), encoded by MetaCyc_GJXT_1381_MONOMER.
- H(+) + phenol + sulfate <=> aryl sulfate + H2O in the intracellular. aryl-sulfate sulfohydrolase (EC 3.1.6.1), encoded by MetaCyc_GJXT_1230_MONOMER or MetaCyc_GJXT_3086_MONOMER or MetaCyc_GJXT_3088_MONOMER.
- H(+) + phenylmercury acetate <=> Hg(2+) + benzene + acetate in the intracellular. MNXR20754_i (EC 4.99.1.2), no gene assigned.
- H2O + 13-sophorosyloxydocosanoate 6',6''-diacetate <=> H(+) + acetate + 13-[O(2')-β-D-glucopyranosyl-β-D-glucopyranosyloxy]docosanoate O(6'')-acetate in the intracellular. MNXR61935_i (EC 3.1.1.6), encoded by MetaCyc_GJXT_2304_MONOMER.
- H2O + 13-[O(2')-β-D-glucopyranosyl-β-D-glucopyranosyloxy]docosanoate O(6'')-acetate <=> H(+) + acetate + 13-[O(2')-β-D-glucopyranosyl-β-D-glucopyranosyloxy]docosanoate in the intracellular. MNXR61934_i (EC 3.1.1.6), encoded by MetaCyc_GJXT_2304_MONOMER.
- a sophorosyloxyfatty acid 6',6''-diacetate: + H2O <=> a sophorosyloxyfatty acid O(6'')-acetate: + acetate + H(+) in the intracellular. RXN-13889, encoded by MetaCyc_GJXT_2304_MONOMER.
- a sophorosyloxyfatty acid O(6'')-acetate: + H2O <=> a sophorosyloxyfatty acid: + acetate + H(+) in the intracellular. RXN-13890, encoded by MetaCyc_GJXT_2304_MONOMER.
- H(+) + acetate + L-methionine zwitterion <=> methanethiol + O-acetyl-L-homoserine zwitterion in the intracellular. O-acetyl-L-homoserine:methanethiol 3-amino-3-carboxypropyltransferase (EC 2.5.1.49, 4.2.99.10), encoded by MetaCyc_GJXT_325_MONOMER.
- 1-methylthio-xylulose 5-phosphate: C6H11O7PS + 2 H(+) <=> 1-deoxy-D-xylulose 5-phosphate(2-) + methanethiol in the intracellular. RXN-14007, no gene assigned.
- acetate + ATP + a [citrate-lyase] (thiol form) <=> diphosphate(3-) + AMP + a [citrate-lyase] (acetyl form) in the intracellular. MNXR20224_i (EC 6.2.1.22), no gene assigned.
- S-acetylphosphopantotheine(2-) + a [citrate-lyase] (thiol form) <=> D-pantetheine 4'-phosphate + a [citrate-lyase] (acetyl form) in the intracellular. MNXR19391_i (EC 2.3.1.49), no gene assigned.
- 6 H2O + a [citrate-lyase] (acetyl form) <=> 6 acetate + a [citrate-lyase] (thiol form) in the intracellular. MNXR20227_i (EC 3.1.2.16), no gene assigned.
- citrate + a [citrate-lyase] (acetyl form) <=> a [citrate-lyase] (citryl form) + acetate in the intracellular. MNXR20229_i (EC 2.8.3.10), encoded by MetaCyc_GJXT_159_MONOMER.
- oxaloacetate + a [citrate-lyase] (acetyl form) <=> a [citrate-lyase] (citryl form) in the intracellular. MNXR20228_i (EC 4.1.3.34), encoded by MetaCyc_GJXT_159_MONOMER.
- H(+) + S-adenosyl-L-homocysteine + acetate + precorrin-6A <=> precorrin-5(8-) + S-adenosyl-L-methionine + H2O in the intracellular. MNXR32316_i (EC 2.1.1.152), encoded by MetaCyc_GJXT_928_MONOMER.
- 2 H(+) + S-adenosyl-L-homocysteine + cobalt-precorrin-6A <=> S-adenosyl-L-methionine + cobalt-precorrin-5B in the intracellular. MNXR9218_i (EC 2.1.1.195), no gene assigned.
- H2O + cobalt-precorrin-5A <=> H(+) + cobalt-precorrin-5B + acetaldehyde in the intracellular. MNXR9226_i (EC 3.7.1.12), no gene assigned.
- 2 H2O + acetaldehyde <=> hydrogen peroxide + ethanol in the intracellular. MNXR1047_i (EC 1.11.1.6), encoded by MetaCyc_GJXT_930_MONOMER or MetaCyc_GJXT_2009_MONOMER.
- ethanol + phosphate <=> ethyl phosphate(2-) + H2O in the intracellular. MNXR23435_i (EC 3.1.3.1), encoded by MetaCyc_GJXT_692_MONOMER or MetaCyc_GJXT_1964_MONOMER.
- H(+) + NADH(2-) + acetyl-CoA(4-) + acetaldehyde <=> CoA + acetoin + NAD(+) in the intracellular. acetyl-CoA:acetoin O-acetyltransferase (EC 2.3.1.190), no gene assigned.
- H(+) + NADH(2-) + oxalatosuccinate(3-) <=> D-threo-isocitrate(3-) + NAD(+) in the intracellular. MNXR5767_i (EC 1.1.1.-, 1.1.1.41), encoded by MetaCyc_GJXT_1836_MONOMER.
- H2O + cis-aconitate(3-) <=> D-threo-isocitrate(3-) in the intracellular. MNXR444_i (EC 4.2.1.3), encoded by MetaCyc_GJXT_3289_MONOMER.
- citrate <=> D-threo-isocitrate(3-) in the intracellular. RXN-14047, encoded by MetaCyc_GJXT_3289_MONOMER.
- H(+) + NADH(2-) + an [apo BCAA dehydrogenase E2 protein] N6-lipoyl-L-lysine <=> an [apo BCAA dehydrogenase E2 protein] N6-dihydrolipoyl-L-lysine + NAD(+) in the intracellular. MNXR22918_i (EC 1.8.1.4), no gene assigned.
- 2-methylbutanoyl-CoA + an [apo BCAA dehydrogenase E2 protein] N6-dihydrolipoyl-L-lysine <=> [lipoamide acyltransferase] N6-S-[2-methylbutanoyl]dihydrolipoyl-L-lysine + CoA in the intracellular. MNXR37192_i (EC 2.3.1.168), no gene assigned.
- (S)-3-methyl-2-oxovalerate + an [apo BCAA dehydrogenase E2 protein] N6-lipoyl-L-lysine <=> [lipoamide acyltransferase] N6-S-[2-methylbutanoyl]dihydrolipoyl-L-lysine + CO(2) in the intracellular. MNXR20554_i (EC 1.2.4.4), no gene assigned.
- precorrin-6B + S-adenosyl-L-methionine <=> precorrin-7: C44H52N4O14 + S-adenosyl-L-homocysteine + CO(2) + 3 H(+) in the intracellular. RXN-13824, encoded by MetaCyc_GJXT_923_MONOMER.
- H(+) + S-adenosyl-L-methionine + cobalt-precorrin-3 <=> S-adenosyl-L-homocysteine + cobalt-precorrin-4 in the intracellular. MNXR37816_i (EC 2.1.1.131), encoded by MetaCyc_GJXT_924_MONOMER.
- S-adenosyl-L-homocysteine + cobalt-precorrin-5A <=> S-adenosyl-L-methionine + cobalt-precorrin-4 in the intracellular. MNXR37817_i (EC 2.1.1.133), encoded by MetaCyc_GJXT_922_MONOMER.
- precorrin-7: C44H52N4O14 + S-adenosyl-L-methionine <=> precorrin-8X(7-) + S-adenosyl-L-homocysteine + 2 H(+) in the intracellular. RXN-13826, encoded by MetaCyc_GJXT_923_MONOMER.
- 2 H(+) + precorrin-4(8-) + S-adenosyl-L-homocysteine <=> S-adenosyl-L-methionine + precorrin-3B in the intracellular. MNXR36765_i (EC 2.1.1.131), encoded by MetaCyc_GJXT_924_MONOMER.
- H(+) + precorrin-3A(7-) + S-adenosyl-L-homocysteine <=> S-adenosyl-L-methionine + precorrin-2(7-) in the intracellular. MNXR4115_i (EC 2.1.1.130), encoded by MetaCyc_GJXT_925_MONOMER.
- 4 H(+) + cobalt-precorrin-2 <=> precorrin-2(7-) + Co(2+) in the intracellular. MNXR63613_i (EC 4.99.1.3), no gene assigned.
- 2 H(+) + NADH(2-) + sirohydrochlorin <=> H(+) + precorrin-2(7-) + NAD(+) in the intracellular. MNXR61936_i (EC 1.3.1.76), encoded by MetaCyc_GJXT_1892_MONOMER or MetaCyc_GJXT_2321_MONOMER.
- S-adenosyl-L-homocysteine + precorrin-2(7-) <=> S-adenosyl-L-methionine + precorrin-1(8-) in the intracellular. MNXR6043_i (EC 2.1.1.107), encoded by MetaCyc_GJXT_2321_MONOMER.
- H(+) + S-adenosyl-L-homocysteine + precorrin-1(8-) <=> S-adenosyl-L-methionine + uroporphyrinogen III(8-) in the intracellular. S-adenosyl-L-methionine:uroporphyrinogen-III C-methyltransferase (EC 2.1.1.107), encoded by MetaCyc_GJXT_1892_MONOMER or MetaCyc_GJXT_2321_MONOMER or MetaCyc_GJXT_3934_MONOMER.
- H(+) + S-adenosyl-L-homocysteine + tRNA containing 5-methylaminomethyl-2-thiouridylate <=> S-adenosyl-L-methionine + a tRNA containing 5-aminomethyl-2-thiouridine in the intracellular. S-adenosyl-L-methionine:tRNA 5-methylaminomethyl-2-thiouridine methyltransferase (EC 2.1.1.61), encoded by MetaCyc_GJXT_2393_MONOMER.
- H(+) + S-adenosyl-L-homocysteine + ubiquinol-8 <=> S-adenosyl-L-methionine + 3-demethylubiquinol-8 in the intracellular. MNXR1632_i (EC 2.1.1.64), encoded by MetaCyc_GJXT_1985_MONOMER or MetaCyc_GJXT_2894_MONOMER.
- H(+) + a 2-O-methylcytidine32 in tRNA + S-adenosyl-L-homocysteine <=> S-adenosyl-L-methionine + a cytidine 32 in tRNA in the intracellular. MNXR62492_i (EC 2.1.1.200), encoded by MetaCyc_GJXT_1829_MONOMER.
- H(+) + a 2-O-methyluridine32 in tRNA + S-adenosyl-L-homocysteine <=> a uridine32 in tRNA + S-adenosyl-L-methionine in the intracellular. MNXR62493_i (EC 2.1.1.200), encoded by MetaCyc_GJXT_1829_MONOMER.
- H(+) + DNA-6-Methyl-Amino-Purines + S-adenosyl-L-homocysteine <=> DNA-Adenines + S-adenosyl-L-methionine in the intracellular. R02961 (EC 2.1.1.72), encoded by MetaCyc_GJXT_525_MONOMER.
- H(+) + S-adenosyl-L-homocysteine + a DNA-N4-methylcytosine <=> DNA-Cytosines + S-adenosyl-L-methionine in the intracellular. MNXR61481_i (EC 2.1.1.113), encoded by MetaCyc_GJXT_525_MONOMER.
- H(+) + S-adenosyl-L-homocysteine + N1-methylguanine37 in tRNA <=> guanine37 in tRNA + S-adenosyl-L-methionine in the intracellular. MNXR57540_i (EC 2.1.1.228), encoded by MetaCyc_GJXT_3274_MONOMER.
- H(+) + 5-methylcytosine967 in 16S rRNA + S-adenosyl-L-homocysteine <=> cytosine967 in 16S rRNA + S-adenosyl-L-methionine in the intracellular. MNXR57390_i (EC 2.1.1.176), encoded by MetaCyc_GJXT_3218_MONOMER.
- H(+) + S-adenosyl-L-homocysteine + 5'-deoxyadenosine + L-methionine zwitterion + an unsulfurated sulfur acceptor + 2-methylthio-N-6-isopentyl adenosine-37 tRNA <=> 2 S-adenosyl-L-methionine + N-6-isopentyl adenosine-37 tRNA + S-sulfanyl-[acceptor] in the intracellular. MNXR49860_i (EC 2.8.1.-), encoded by MetaCyc_GJXT_3193_MONOMER.
- an L-cysteine desulfurase + S-sulfanyl-[acceptor] <=> an [L-cysteine desulfurase]-S-sulfanyl-L-cysteine + a sulfur acceptor in the intracellular. MNXR49618_i, encoded by MetaCyc_GJXT_1526_MONOMER or MetaCyc_GJXT_1531_MONOMER or MetaCyc_GJXT_2681_MONOMER.
- AMP + an L-cysteine desulfurase + a thiocarboxy-adenylated-[ThiS-Protein] <=> an [L-cysteine desulfurase]-S-sulfanyl-L-cysteine + a carboxy-adenylated-[ThiS sulfur-carrier protein] in the intracellular. MNXR22265_i, no gene assigned.
- L-cysteine zwitterion + an L-cysteine desulfurase <=> L-alanine zwitterion + an [L-cysteine desulfurase]-S-sulfanyl-L-cysteine in the intracellular. MNXR24160_i (EC 2.8.1.7), encoded by MetaCyc_GJXT_1526_MONOMER or MetaCyc_GJXT_1531_MONOMER or MetaCyc_GJXT_2681_MONOMER.
- pyruvate + L-2,4-diazaniumylbutyrate <=> L-alanine zwitterion + L-aspartate 4-semialdehyde in the intracellular. L-2,4-Diaminobutanoate:pyruvate aminotransferase (EC 2.6.1.46), encoded by MetaCyc_GJXT_3684_MONOMER.
- L-cysteine zwitterion + a [ThiI sulfur-carrier protein]-L-cysteine <=> a [ThiI sulfur-carrier protein]-S-sulfanylcysteine + L-alanine zwitterion in the intracellular. MNXR49832_i (EC 2.8.1.7), encoded by MetaCyc_GJXT_1526_MONOMER or MetaCyc_GJXT_1531_MONOMER or MetaCyc_GJXT_2681_MONOMER.
- a ThiI sulfur-carrier protein + AMP + a thiocarboxy-adenylated-[ThiS-Protein] <=> a [ThiI sulfur-carrier protein]-S-sulfanylcysteine + a carboxy-adenylated-[ThiS sulfur-carrier protein] in the intracellular. MNXR24016_i, no gene assigned.
- H(+) + L-cysteine zwitterion + a sulfur acceptor <=> L-alanine zwitterion + S-sulfanyl-[acceptor] in the intracellular. MNXR62633_i (EC 2.8.1.7), encoded by MetaCyc_GJXT_1526_MONOMER or MetaCyc_GJXT_1531_MONOMER or MetaCyc_GJXT_2681_MONOMER.
- 5'-deoxy-5'-fluoroadenosine + L-methionine zwitterion <=> S-adenosyl-L-methionine + fluoride in the intracellular. S-adenosyl-L-methionine:fluoride adenosyltransferase (EC 2.5.1.63), no gene assigned.
- H(+) + 2 S-adenosyl-L-homocysteine + precorrin-2(7-) <=> 2 S-adenosyl-L-methionine + uroporphyrinogen III(8-) in the intracellular. MNXR5286_i (EC 2.1.1.107), encoded by MetaCyc_GJXT_3934_MONOMER.
- S-adenosyl-L-homocysteine + a methylated methyl acceptor <=> S-adenosyl-L-methionine + a demethylated methyl acceptor in the intracellular. MNXR49698_i (EC 2.1.1.-), no gene assigned.
- H(+) + S-adenosyl-L-homocysteine + cobalt-precorrin-3 <=> S-adenosyl-L-methionine + cobalt-precorrin-2 in the intracellular. MNXR37815_i (EC 2.1.1.151), encoded by MetaCyc_GJXT_925_MONOMER.
- H2O + uroporphyrinogen III(8-) <=> hydroxymethylbilane in the intracellular. MNXR32575_i (EC 4.2.1.75), encoded by MetaCyc_GJXT_3227_MONOMER.
- 4 H(+) + H2O + 4 porphobilinogen(1-) <=> 4 H(+) + 4 NH4(+) + hydroxymethylbilane in the intracellular. MNXR37222_i (EC 2.5.1.61), encoded by MetaCyc_GJXT_3226_MONOMER.
- H(+) + NH4(+) <=> NH4(+) in the intracellular. MNXR24226_i, no gene assigned.
- an alkylamine + a [protein]-L-glutamine <=> NH4(+) + a protein-N5-alkylglutamine in the intracellular. MNXR61515_i (EC 2.3.2.13), encoded by MetaCyc_GJXT_2800_MONOMER.
- NH4(+) + pyruvate + an electron-transfer-related quinol <=> D-alanine zwitterion + H2O + an electron-transfer-related quinone in the intracellular. MNXR49238_i (EC 1.4.5.-), no gene assigned.
- pyruvate + an electron-transfer-related quinol <=> an electron-transfer-related quinone + (R)-lactate in the intracellular. MNXR49244_i (EC 1.1.5.-), encoded by MetaCyc_GJXT_248_MONOMER.
- H2O + an electron-transfer-related quinone + a D-amino acid <=> NH4(+) + a 2-oxocarboxylate + an electron-transfer-related quinol in the intracellular. MNXR62325_i (EC 1.4.5.1), encoded by MetaCyc_GJXT_816_MONOMER or MetaCyc_GJXT_903_MONOMER.
- H2O + a D-amino acid + an oxidized electron acceptor <=> H(+) + NH4(+) + AH2 + a 2-oxocarboxylate in the intracellular. D-amino-acid:(acceptor) oxidoreductase (deaminating) (EC 1.4.99.1), encoded by MetaCyc_GJXT_816_MONOMER or MetaCyc_GJXT_903_MONOMER.
- AH2 + (2E)-3-[(3aS,4S,5R,7aS)-5-hydroxy-7a-methyl-1-oxo-octahydro-1H-inden-4-yl]prop-2-enoyl-CoA <=> 5-hydroxy-3-[(3aS,4S,5R,7aS)-7a-methyl-1,5-dioxo-octahydro-1H-inden-4-yl]propanoyl-CoA + an oxidized electron acceptor in the intracellular. MNXR62680_i (EC 1.3.99.-), no gene assigned.
- H(+) + NADPH + 3-[(3aS,4S,7aS)-7a-methyl-1,5-dioxo-octahydro-1H-inden-4-yl]propanoyl-CoA <=> 5-hydroxy-3-[(3aS,4S,5R,7aS)-7a-methyl-1,5-dioxo-octahydro-1H-inden-4-yl]propanoyl-CoA + NADP(+) in the intracellular. MNXR22342_i (EC 1.1.1.145), no gene assigned.
- H(+) + a 3-oxo-cis-Δ7-tetradecenoyl-[acp] + NADPH <=> a 3R-hydroxy cis Δ7-tetradecenoyl-[acp] + NADP(+) in the intracellular. MNXR20965_i (EC 1.1.1.100), encoded by MetaCyc_GJXT_3938_MONOMER or MetaCyc_GJXT_1011_MONOMER or MetaCyc_GJXT_1027_MONOMER or MetaCyc_GJXT_1225_MONOMER or MetaCyc_GJXT_1617_MONOMER or MetaCyc_GJXT_2362_MONOMER or MetaCyc_GJXT_2564_MONOMER or MetaCyc_GJXT_3840_MONOMER.
- a 3R-hydroxy cis Δ7-tetradecenoyl-[acp] <=> a trans-Δ3-cis-Δ7-tetradecenoyl-[acp] + H2O in the intracellular. MNXR20966_i (EC 4.2.1.59), no gene assigned.
- H(+) + benzoyl-CoA + dioxygen + NADPH <=> 3-hydroxybenzoyl-CoA(4-) + H2O + NADP(+) in the intracellular. benzoyl-CoA,NADPH:oxygen oxidoreductase (3-hydroxylating) (EC 1.14.13.58), no gene assigned.
- H(+) + 3-hydroxybenzoyl-CoA(4-) + dioxygen <=> CoA + 2,5-dihydroxybenzoate in the intracellular. MNXR20711_i, no gene assigned.
- H(+) + an enoylpimelyl-[acp] methyl ester + NADPH <=> a pimelyl-[acp] methyl ester + NADP(+) in the intracellular. MNXR21512_i (EC 1.3.1.10), encoded by MetaCyc_GJXT_582_MONOMER.
- H(+) + a cis,cis-delta19,31-3-oxo-C50:2-[acp] + NADPH <=> a cis,cis-delta19,31-3-hydroxyC50:2-[acp] + NADP(+) in the intracellular. MNXR64091_i (EC 1.1.1.100), encoded by MetaCyc_GJXT_3938_MONOMER or MetaCyc_GJXT_1011_MONOMER or MetaCyc_GJXT_1027_MONOMER or MetaCyc_GJXT_1225_MONOMER or MetaCyc_GJXT_1617_MONOMER or MetaCyc_GJXT_2362_MONOMER or MetaCyc_GJXT_2564_MONOMER or MetaCyc_GJXT_3840_MONOMER.
- H(+) + a cis,cis-delta11,29-3-oxo-C48:2-[acp] + NADPH <=> a cis,cis-delta11,29-3-hydroxy C48:2-[acp] + NADP(+) in the intracellular. MNXR64085_i (EC 1.1.1.100), encoded by MetaCyc_GJXT_3938_MONOMER or MetaCyc_GJXT_1011_MONOMER or MetaCyc_GJXT_1027_MONOMER or MetaCyc_GJXT_1225_MONOMER or MetaCyc_GJXT_1617_MONOMER or MetaCyc_GJXT_2362_MONOMER or MetaCyc_GJXT_2564_MONOMER or MetaCyc_GJXT_3840_MONOMER.
- H(+) + a cis,cis-delta21,39-3-oxo-C58:2-[acp] + NADPH <=> a cis,cis-delta21,39-3-hydroxyC58:2-[acp] + NADP(+) in the intracellular. MNXR64074_i (EC 1.1.1.100), encoded by MetaCyc_GJXT_3938_MONOMER or MetaCyc_GJXT_1011_MONOMER or MetaCyc_GJXT_1027_MONOMER or MetaCyc_GJXT_1225_MONOMER or MetaCyc_GJXT_1617_MONOMER or MetaCyc_GJXT_2362_MONOMER or MetaCyc_GJXT_2564_MONOMER or MetaCyc_GJXT_3840_MONOMER.
- H(+) + a cis,cis-delta7,19-3-oxo-C38:2-[acp] + NADPH <=> a cis,cis-delta7,19-3-hydroxyC38:2-[acp] + NADP(+) in the intracellular. MNXR64040_i (EC 1.1.1.100), encoded by MetaCyc_GJXT_3938_MONOMER or MetaCyc_GJXT_1011_MONOMER or MetaCyc_GJXT_1027_MONOMER or MetaCyc_GJXT_1225_MONOMER or MetaCyc_GJXT_1617_MONOMER or MetaCyc_GJXT_2362_MONOMER or MetaCyc_GJXT_2564_MONOMER or MetaCyc_GJXT_3840_MONOMER.
- H(+) + a 3-oxo-pimelyl-[acp] methyl ester + NADPH <=> a 3R-hydroxypimelyl-[acp] methyl ester + NADP(+) in the intracellular. MNXR21510_i (EC 1.1.1.100), encoded by MetaCyc_GJXT_3938_MONOMER or MetaCyc_GJXT_1011_MONOMER or MetaCyc_GJXT_1027_MONOMER or MetaCyc_GJXT_1225_MONOMER or MetaCyc_GJXT_1617_MONOMER or MetaCyc_GJXT_2362_MONOMER or MetaCyc_GJXT_2564_MONOMER or MetaCyc_GJXT_3840_MONOMER.
- H(+) + NADPH + a 3-oxoacyl-[acp] <=> NADP(+) + a (3R)-3-hydroxyacyl-[acyl-carrier protein] in the intracellular. MNXR19616_i (EC 1.1.1.100), encoded by MetaCyc_GJXT_3938_MONOMER or MetaCyc_GJXT_1011_MONOMER or MetaCyc_GJXT_1027_MONOMER or MetaCyc_GJXT_1225_MONOMER or MetaCyc_GJXT_1617_MONOMER or MetaCyc_GJXT_2362_MONOMER or MetaCyc_GJXT_2564_MONOMER or MetaCyc_GJXT_3840_MONOMER.
- H2O + a trans-2-enoyl-[acyl-carrier protein] <=> a (3R)-3-hydroxyacyl-[acyl-carrier protein] in the intracellular. MNXR19611_i (EC 4.2.1.59), no gene assigned.
- H(+) + a cis,cis-delta5,23-3-oxo-C42:2-[acp] + NADPH <=> a cis,cis-delta5,23-3-hydroxyC42:2-[acp] + NADP(+) in the intracellular. MNXR64024_i (EC 1.1.1.100), encoded by MetaCyc_GJXT_3938_MONOMER or MetaCyc_GJXT_1011_MONOMER or MetaCyc_GJXT_1027_MONOMER or MetaCyc_GJXT_1225_MONOMER or MetaCyc_GJXT_1617_MONOMER or MetaCyc_GJXT_2362_MONOMER or MetaCyc_GJXT_2564_MONOMER or MetaCyc_GJXT_3840_MONOMER.
- H(+) + a cis,cis-delta15,33-3-oxo-C52:2-[acp] + NADPH <=> a cis,cis-delta15,33-3-hydroxy C52:2-[acp] + NADP(+) in the intracellular. MNXR64017_i (EC 1.1.1.100), encoded by MetaCyc_GJXT_3938_MONOMER or MetaCyc_GJXT_1011_MONOMER or MetaCyc_GJXT_1027_MONOMER or MetaCyc_GJXT_1225_MONOMER or MetaCyc_GJXT_1617_MONOMER or MetaCyc_GJXT_2362_MONOMER or MetaCyc_GJXT_2564_MONOMER or MetaCyc_GJXT_3840_MONOMER.
- H(+) + a cis-delta5-3-oxo-C24:1-[acp] + NADPH <=> a cis-delta5-3-hydroxyC24:1-[acp] + NADP(+) in the intracellular. MNXR64080_i (EC 1.1.1.100), no gene assigned.
- H(+) + a cis,cis-delta7,25-3-oxo-C44:2-[acp] + NADPH <=> a cis,cis-delta7,25-3-hydroxyC44:2-[acp] + NADP(+) in the intracellular. MNXR64056_i (EC 1.1.1.100), encoded by MetaCyc_GJXT_3938_MONOMER or MetaCyc_GJXT_1011_MONOMER or MetaCyc_GJXT_1027_MONOMER or MetaCyc_GJXT_1225_MONOMER or MetaCyc_GJXT_1617_MONOMER or MetaCyc_GJXT_2362_MONOMER or MetaCyc_GJXT_2564_MONOMER or MetaCyc_GJXT_3840_MONOMER.
- H(+) + NADPH + a 3-oxo-docosapentaenoyl [acp] <=> NADP(+) + 3R-hydroxy-docosapentaenoyl [acp] in the intracellular. MNXR62742_i (EC 1.1.1.100), no gene assigned.
- H(+) + a 3-oxo-cis-Δ9-hexadecenoyl-[acp] + NADPH <=> a 3R-hydroxy cis Δ9-hexadecenoyl-[acp] + NADP(+) in the intracellular. MNXR20969_i (EC 1.1.1.100), no gene assigned.
- a 3R-hydroxy cis Δ9-hexadecenoyl-[acp] <=> a trans-Δ3-cis-Δ9-hexadecenoyl-[acp] + H2O in the intracellular. MNXR20970_i (EC 4.2.1.59), no gene assigned.
- H(+) + NADPH + a 3-oxo-hexanoyl-[acp] <=> an (R)-3-hydroxyhexanoyl-[acp] + NADP(+) in the intracellular. MNXR23864_i (EC 1.1.1.100), no gene assigned.
- H(+) + a cis-delta17-3-oxo-C36:1-[acp] + NADPH <=> a cis-delta17-3-hydroxyC36:1-[acp] + NADP(+) in the intracellular. MNXR64086_i (EC 1.1.1.100), no gene assigned.
- H(+) + NADPH + 3-oxo-eicosatrienoyl-CoA <=> NADP(+) + 3-hydroxy-eicosatrienoyl-CoA in the intracellular. MNXR62733_i (EC 1.1.1.100), encoded by MetaCyc_GJXT_3938_MONOMER or MetaCyc_GJXT_1011_MONOMER or MetaCyc_GJXT_1027_MONOMER or MetaCyc_GJXT_1225_MONOMER or MetaCyc_GJXT_1617_MONOMER or MetaCyc_GJXT_2362_MONOMER or MetaCyc_GJXT_2564_MONOMER or MetaCyc_GJXT_3840_MONOMER.
- H(+) + NADPH + an acetoacetyl-[acp] <=> NADP(+) + a (R)-3-hydroxybutanoyl-[acp] in the intracellular. MNXR23861_i (EC 1.1.1.100), encoded by MetaCyc_GJXT_3938_MONOMER or MetaCyc_GJXT_1011_MONOMER or MetaCyc_GJXT_1027_MONOMER or MetaCyc_GJXT_1225_MONOMER or MetaCyc_GJXT_1617_MONOMER or MetaCyc_GJXT_2362_MONOMER or MetaCyc_GJXT_2564_MONOMER or MetaCyc_GJXT_3840_MONOMER.
- H(+) + NADPH + 3-oxo-docosapentaenoyl-CoA <=> NADP(+) + 3-hydroxy-docosapentaenoyl-CoA in the intracellular. MNXR62989_i (EC 1.1.1.100), encoded by MetaCyc_GJXT_3938_MONOMER or MetaCyc_GJXT_1011_MONOMER or MetaCyc_GJXT_1027_MONOMER or MetaCyc_GJXT_1225_MONOMER or MetaCyc_GJXT_1617_MONOMER or MetaCyc_GJXT_2362_MONOMER or MetaCyc_GJXT_2564_MONOMER or MetaCyc_GJXT_3840_MONOMER.
- H(+) + NADPH + S-formylglutathionate(1-) <=> S-(hydroxymethyl)glutathione(1-) + NADP(+) in the intracellular. S-(hydroxymethyl)glutathione:NADP+ oxidoreductase (EC 1.1.1.284), encoded by MetaCyc_GJXT_1738_MONOMER or MetaCyc_GJXT_3839_MONOMER.
- glycolaldehyde + H(+) + NADPH <=> ethylene glycol + NADP(+) in the intracellular. RXN-14023, encoded by MetaCyc_GJXT_26_MONOMER or MetaCyc_GJXT_2525_MONOMER or MetaCyc_GJXT_2631_MONOMER or MetaCyc_GJXT_3829_MONOMER.
- H(+) + H(+) + apo-4'-lycopenoate + NADPH <=> apo-4'-lycopenal + H2O + NADP(+) in the intracellular. MNXR62516_i (EC 1.2.1.-), encoded by MetaCyc_GJXT_26_MONOMER or MetaCyc_GJXT_2525_MONOMER or MetaCyc_GJXT_2631_MONOMER or MetaCyc_GJXT_3829_MONOMER.